One subsystem of Path2Models BMID000000141914, a genome-scale metabolic model of Brucella melitensis biotype 2 (strain ATCC 23457): 48 reactions and 58 genes.
The model assigns no subsystems; reactions are grouped by the KEGG pathway of their KEGG reaction, so a group may be only a fragment of its pathway. Arrows are two-way because the pipeline did not curate directions.

1. succinyl-CoA:glycine C-succinyltransferase (decarboxylating), EC 2.3.1.37
   H(+) + glycine + succinyl-CoA(5-) <-> CoA + CO(2) + 5-aminolevulinate  (intracellular)
   Genes: BMEA_A0357
   KEGG R00830

2. 5-aminolevulinate hydro-lyase (adding 5-aminolevulinate and cyclizing; porphobilinogen-forming), EC 4.2.1.24
   H(+) + 2 H2O + porphobilinogen(1-) <-> 2 5-aminolevulinate  (intracellular)
   Genes: BMEA_A0797 or MetaCyc_GJOX_769_MONOMER
   KEGG R00036

3. (S)-4-Amino-5-oxopentanoate 4,5-aminomutase, EC 5.4.3.8
   5-aminolevulinate <-> (S)-4-amino-5-oxopentanoic acid zwitterion  (intracellular)
   Genes: BMEA_B0412 or BMEA_B1069 or MetaCyc_GJOX_2587_MONOMER or MetaCyc_GJOX_3225_MONOMER
   KEGG R02272

4. L-glutamate-semialdehyde: NADP+ oxidoreductase(L-glutamyl-tRNA(Glu)-forming), EC 1.2.1.70
   H(+) + NADPH + L-glutamyl-tRNA(Glu) <-> (S)-4-amino-5-oxopentanoic acid zwitterion + NADP(+) + tRNA(Glu)  (intracellular)
   KEGG R04109

5. R05812, EC 1.3.1.54
   H(+) + cobalt-precorrin-6A + NADPH <-> NADP(+) + cobalt-dihydro-precorrin 6  (intracellular)
   Genes: BMEA_A1346
   KEGG R05812

6. precorrin-6Y:NADP+ oxidoreductase, EC 1.3.1.54
   H(+) + H(+) + precorrin-6A + NADPH <-> NADP(+) + precorrin-6B  (intracellular)
   Genes: BMEA_A1346
   KEGG R05150

7. S-Adenosyl-L-methionine:1-precorrin-6Y C5,15-methyltransferase (C-12-decarboxylating), EC 2.1.1.132
   2 H(+) + CO(2) + precorrin-8X(7-) + 2 S-adenosyl-L-homocysteine <-> 2 S-adenosyl-L-methionine + precorrin-6B  (intracellular)
   Genes: BMEA_A1332
   KEGG R05149

8. coproporphyrinogen-III:S-adenosyl-L-methionine oxidoreductase(decarboxylating), EC 1.3.99.22
   2 CO(2) + 2 5'-deoxyadenosine + protoporphyrinogen(2-) + 2 L-methionine zwitterion <-> 2 S-adenosyl-L-methionine + coproporphyrinogen III(4-)  (intracellular)
   Genes: BMEA_A0183 or BMEA_A0692 or BMEA_B1194 or BMEA_A1605 or MetaCyc_GJOX_1561_MONOMER or MetaCyc_GJOX_1580_MONOMER
   KEGG R06895

9. S-adenosyl-L-methionine:uroporphyrin-III C-methyltransferase, EC 2.1.1.107
   H(+) + 2 S-adenosyl-L-homocysteine + dihydrosirohydrochlorin <-> 2 S-adenosyl-L-methionine + uroporphyrinogen III(8-)  (intracellular)
   Genes: BMEA_A0186 or BMEA_A1344
   KEGG R03194

10. S-adenosyl-L-methionine:cobalt-factor-II C20-methyltransferase, EC 2.1.1.151
   H(+) + S-adenosyl-L-homocysteine + cobalt-factor III <-> S-adenosyl-L-methionine + cobalt-sirohydrochlorin  (intracellular)
   Genes: BMEA_A1335 or MetaCyc_GJOX_1372_MONOMER
   KEGG R05808

11. R05809, EC 2.1.1.131
   S-adenosyl-L-homocysteine + cobalt-precorrin 4 <-> S-adenosyl-L-methionine + cobalt-precorrin 3  (intracellular)
   Genes: BMEA_A1336
   KEGG R05809

12. cobalt-precorrin-4 methyltransferase, EC 2.1.1.133
   H(+) + S-adenosyl-L-homocysteine + cobalt-precorrin 5 <-> S-adenosyl-L-methionine + cobalt-precorrin 4  (intracellular)
   Genes: BMEA_A1347
   KEGG R05810

13. S-adenosyl-L-methionine:precorrin-4 C20-methyltransferase, EC 2.1.1.130
   H(+) + precorrin-3A(7-) + S-adenosyl-L-homocysteine <-> S-adenosyl-L-methionine + dihydrosirohydrochlorin  (intracellular)
   Genes: BMEA_A1335
   KEGG R03948

14. S-adenosyl-L-methionine:precorrin-3B C17-methyltransferase, EC 2.1.1.131
   2 H(+) + precorrin-4(8-) + S-adenosyl-L-homocysteine <-> precorrin-3B(7-) + S-adenosyl-L-methionine  (intracellular)
   Genes: BMEA_A1336
   KEGG R05180

15. S-adenosyl-L-methionine:precorrin-4 C11 methyltransferase, EC 2.1.1.133
   H(+) + precorrin-5(8-) + S-adenosyl-L-homocysteine <-> precorrin-4(8-) + S-adenosyl-L-methionine  (intracellular)
   Genes: BMEA_A1347
   KEGG R05181

16. S-adenosyl-L-methionine:cobalt-precorrin-5B (C1)-methyltransferase, EC 2.1.1.195
   2 H(+) + S-adenosyl-L-homocysteine + cobalt-precorrin-6A <-> S-adenosyl-L-methionine + Cobalt-precorrin 5B  (intracellular)
   Genes: BMEA_A1345
   KEGG R07773

17. cobalt-precorrin 5A acylhydrolase, EC 3.7.1.12
   H(+) + acetaldehyde + Cobalt-precorrin 5B <-> 2 H(+) + H2O + cobalt-precorrin 5  (intracellular)
   Genes: BMEA_A1336 or BMEA_A1348
   KEGG R07772

18. precorrin-3A,NADH:oxygen oxidoreductase (20-hydroxylating), EC 1.14.13.83
   H(+) + NADH(2-) + precorrin-3A(7-) + dioxygen <-> precorrin-3B(7-) + H2O + NAD(+)  (intracellular)
   Genes: BMEA_A1333
   KEGG R05217

19. S-Adenosyl-L-methionine:uroporphyrin-III C-methyltransferase, EC 1.3.1.76, 2.1.1.107
   H(+) + NADH(2-) + sirohydrochlorin <-> NAD(+) + dihydrosirohydrochlorin  (intracellular)
   Genes: BMEA_A0186
   KEGG R03947

20. Uroporphyrinogen-III carboxy-lyase, EC 4.1.1.37
   4 H(+) + uroporphyrinogen III(8-) <-> 4 CO(2) + coproporphyrinogen III(4-)  (intracellular)
   Genes: BMEA_A2127 or MetaCyc_GJOX_2071_MONOMER
   KEGG R03197

21. Coproporphyrinogen:oxygen oxidoreductase(decarboxylating), EC 1.3.3.3
   2 H(+) + dioxygen + coproporphyrinogen III(4-) <-> 2 CO(2) + 2 H2O + protoporphyrinogen(2-)  (intracellular)
   Genes: BMEA_A1605 or BMEA_A0183 or BMEA_A0692 or BMEA_B1194 or MetaCyc_GJOX_1561_MONOMER
   KEGG R03220

22. Uroporphyrinogen I carboxy-lyase, EC 4.1.1.37
   4 H(+) + uroporphyrinogen I <-> 4 CO(2) + coproporphyrinogen I  (intracellular)
   Genes: BMEA_A2127
   KEGG R04972

23. protoporphyrinogen-IX:oxygen oxidoreductase, EC 1.3.3.4
   3 hydrogen peroxide + Protoporphyrin <-> protoporphyrinogen(2-) + 3 dioxygen  (intracellular)
   KEGG R03222

24. Hydroxymethylbilane hydro-lyase(cyclizing), EC 4.2.1.75
   H2O + uroporphyrinogen III(8-) <-> preuroporphyrinogen(8-)  (intracellular)
   Genes: BMEA_A1939
   KEGG R03165

25. porphobilinogen:(4-[2-carboxyethyl]-3-[carboxymethyl]pyrrol-2-yl)methyltransferase (hydrolysing), EC 2.5.1.61, 4.2.1.24, 4.3.1.8
   H2O + 4 porphobilinogen(1-) <-> 4 NH4(+) + preuroporphyrinogen(8-)  (intracellular)
   Genes: BMEA_A1940
   KEGG R00084

26. L-glutamate:tRNA(Glu) ligase (AMP-forming), EC 6.1.1.17, 6.1.1.24
   ATP + L-glutamate + tRNA(Glu) <-> diphosphate(3-) + AMP + L-glutamyl-tRNA(Glu)  (intracellular)
   Genes: BMEA_A1057 or BMEA_A1191 or MetaCyc_GJOX_1026_MONOMER
   KEGG R05578

27. protoheme IX farnesyltransferase, EC 2.5.1.-
   H2O + heme b + Farnesyl diphosphate <-> diphosphate(3-) + ferroheme o  (intracellular)
   Genes: BMEA_A0505
   KEGG R07411

28. R07412
   ferroheme o <-> heme a  (intracellular)
   Genes: BMEA_A0825
   KEGG R07412

29. R05222, EC 2.7.7.62
   H(+) + GTP + adenosylcobinamide phosphate(1-) <-> diphosphate(3-) + adenosylcobinamide-GDP  (intracellular)
   Genes: BMEA_A1355 or MetaCyc_GJOX_1318_MONOMER
   KEGG R05222

30. R05223, EC 2.7.8.26
   H(+) + GMP(3-) + adenosylcobalamin <-> adenosylcobinamide-GDP + alpha-ribazole  (intracellular)
   Genes: BMEA_A0904
   KEGG R05223

31. R04594, EC 3.1.3.73
   alpha-ribazole + phosphate <-> alpha-ribazole 5'-phosphate(2-) + H2O  (intracellular)
   KEGG R04594

32. Nicotinate-nucleotide:dimethylbenzimidazole phospho-D-ribosyltransferase, EC 2.4.2.21
   H(+) + alpha-ribazole 5'-phosphate(2-) + nicotinate <-> 5,6-dimethylbenzimidazole + nicotinate beta-D-ribonucleotide  (intracellular)
   Genes: BMEA_A0905 or MetaCyc_GJOX_877_MONOMER
   KEGG R04148

33. protoheme ferro-lyase (protoporphyrin-forming), EC 4.99.1.1
   2 H(+) + heme b <-> Fe(2+) + Protoporphyrin  (intracellular)
   Genes: BMEA_B0080 or MetaCyc_GJOX_2264_MONOMER
   KEGG R00310

34. S-Adenosyl-L-methionine:uroporphyrin-III C-methyltransferase, EC 4.99.1.4
   H(+) + 2 H(+) + siroheme <-> Fe(2+) + sirohydrochlorin  (intracellular)
   Genes: BMEA_A0186
   KEGG R02864

35. Precorrin 8X 11,12-methylmutase, EC 5.4.1.2
   H(+) + precorrin-8X(7-) <-> hydrogenobyrinate  (intracellular)
   Genes: BMEA_A1334 or MetaCyc_GJOX_1297_MONOMER or MetaCyc_GJOX_1945_MONOMER
   KEGG R05177

36. R05224, EC 6.3.5.9
   2 H2O + 2 ATP + 2 L-glutamine zwitterion + hydrogenobyrinate <-> 2 H(+) + 2 ADP + 2 L-glutamate + 2 phosphate + hydrogenobyrinate a,c-diamide  (intracellular)
   Genes: BMEA_A1343
   KEGG R05224

37. cobyrinate:L-glutamine amido-ligase (ADP-forming), EC 6.3.5.11
   2 H(+) + 2 ADP + 2 L-glutamate + 2 phosphate + cob(II)yrinic acid a,c diamide(4-) <-> cob(II)yrinate(6-) + 2 H2O + 2 ATP + 2 L-glutamine zwitterion  (intracellular)
   Genes: BMEA_A1343
   KEGG R05815

38. R05814, EC 5.4.1.2
   cob(II)yrinate(6-) <-> cobalt-precorrin-8X  (intracellular)
   Genes: BMEA_A1334
   KEGG R05814

39. R05225, EC 6.3.5.10
   4 H(+) + 4 ADP + adenosylcobyrate + 4 L-glutamate + 4 phosphate <-> adenosylcob(III)yrinate a,c-diamide + 4 H2O + 4 ATP + 4 L-glutamine zwitterion  (intracellular)
   Genes: BMEA_A1359 or MetaCyc_GJOX_1321_MONOMER
   KEGG R05225

40. ATP:cob(I)yrinic acid-a,c-diamide Cobeta-adenosyltransferase, EC 2.5.1.17
   H(+) + ATP + Cob(I)yrinate a,c diamide <-> adenosylcob(III)yrinate a,c-diamide + triphosphate(4-)  (intracellular)
   Genes: BMEA_A1352
   KEGG R05220

41. ATP:cobinamide Cobeta-adenosyltransferase, EC 2.5.1.17
   H(+) + cob(I)inamide + ATP <-> triphosphate(4-) + adenosylcobinamide  (intracellular)
   Genes: BMEA_A1352 or MetaCyc_GJOX_1315_MONOMER
   KEGG R07268

42. R05221, EC 2.7.1.156
   H(+) + ADP + adenosylcobinamide phosphate(1-) <-> ATP + adenosylcobinamide  (intracellular)
   Genes: BMEA_A1355 or MetaCyc_GJOX_1318_MONOMER
   KEGG R05221

43. R06558, EC 2.7.1.156
   H(+) + GTP + adenosylcobinamide <-> H(+) + GDP(2-) + adenosylcobinamide phosphate(1-)  (intracellular)
   Genes: BMEA_A1355
   KEGG R06558

44. adenosylcobyric acid:(R)-1-aminopropan-2-yl phosphate ligase, EC 6.3.1.10
   H(+) + ADP + adenosylcobinamide phosphate(1-) + phosphate <-> (R)-1-ammoniopropan-2-yl phosphate(1-) + ATP + adenosylcobyrate  (intracellular)
   Genes: BMEA_A1341 or BMEA_A1342 or MetaCyc_GJOX_1304_MONOMER
   KEGG R06529

45. adenosylcobyric acid:(R)-1-aminopropan-2-ol ligase (ADP-forming), EC 6.3.1.10
   H(+) + adenosylcobinamide + ADP + phosphate <-> (2R)-2-hydroxypropylammonium + ATP + adenosylcobyrate  (intracellular)
   Genes: BMEA_A1341 or BMEA_A1342
   KEGG R07302

46. adenosylcobinamide amidohydrolase, EC 3.5.1.90
   H2O + adenosylcobinamide <-> (2R)-2-hydroxypropylammonium + adenosylcobyrate  (intracellular)
   Genes: BMEA_A1341 or BMEA_A1342
   KEGG R05226

47. hydrogenobyrinic-acid-a,c-diamide:cobalt cobalt-ligase (ADP-forming), EC 6.6.1.2
   H2O + ATP + Co(2+) + hydrogenobyrinate a,c-diamide <-> 3 H(+) + ADP + phosphate + cob(II)yrinic acid a,c diamide(4-)  (intracellular)
   Genes: BMEA_A1353 or BMEA_A2081 or BMEA_A2082 or MetaCyc_GJOX_1316_MONOMER or MetaCyc_GJOX_2025_MONOMER or MetaCyc_GJOX_2026_MONOMER
   KEGG R05227

48. cob(II)yrinic acid-a,c-diamide:FMN oxidoreductase, EC 1.16.8.1
   2 H(+) + flavin mononucleotide + 2 Cob(I)yrinate a,c diamide <-> FMNH2 + 2 cob(II)yrinic acid a,c diamide(4-)  (intracellular)
   Genes: BMEA_A1339
   KEGG R05218

Subsystem: Porphyrin and chlorophyll metabolism